AGORA2 Salmonella enterica subsp enterica serovar Saintpaul str SARA23: Purine catabolism
Organism: Salmonella enterica subsp enterica serovar Saintpaul str SARA23
17 reactions and 23 genes.

1. 5aizc decarboxylase (5AIZCDC), EC 4.1.1.21
   5-amino-1-(5-phospho-D-ribosyl)imidazole-4-carboxylate + H+ → 5-amino-1-(5-phospho-D-ribosyl)imidazole + CO2  (cytosol)
   Genes: (SESPA_RS11485 and SESPA_RS11490) or SESPA_RS11485 or SESPA_RS11490

2. 5-Hydroxyisourate amidohydrolase (5HISAH)
   5-Hydroxyisourate + H2O ⇌ 5-Hydroxy-2-oxo-4-ureido-2,5-dihydro-1H-imidazole-5-carboxylate + H+  (cytosol)
   Genes: WP_000459929.1 or SESPA_RS14065 or WP_000126580.1

3. Adenosine Deaminase (ADA), EC 3.5.4.4
   Adenosine + H2O + H+ → Inosine + Ammonium  (cytosol)
   Genes: WP_000565569.1 or SESPA_RS15670

4. Purine-Nucleoside Phosphorylase (Inosine) (PUNP5), EC 2.4.2.1, 2.4.2.15
   Inosine + phosphate ⇌ Hypoxanthine + alpha-D-Ribose 1-phosphate  (cytosol)
   Genes: SESPA_RS08835 or SESPA_RS20220 or (WP_000224870.1 or WP_001119761.1)

5. Purine-Nucleoside Phosphorylase (Deoxyinosine) (PUNP6), EC 2.4.2.1, 2.4.2.4
   Deoxyinosine + phosphate ⇌ 2-Deoxy-D-ribose 1-phosphate + Hypoxanthine  (cytosol)
   Genes: SESPA_RS08835 or SESPA_RS20220 or (WP_001119761.1 or WP_000224870.1)

6. Purine-Nucleoside Phosphorylase (Deoxyadenosine) (PUNP2), EC 2.4.2.1
   2-deoxyadenosine + phosphate ⇌ 2-Deoxy-D-ribose 1-phosphate + Adenine  (cytosol)
   Genes: SESPA_RS08835 or SESPA_RS20220 or (WP_000224870.1 or WP_001119761.1)

7. Purine-Nucleoside Phosphorylase (Deoxyguanosine) (PUNP4), EC 2.4.2.1, 2.4.2.4
   Deoxyguanosine + phosphate ⇌ 2-Deoxy-D-ribose 1-phosphate + Guanine  (cytosol)
   Genes: SESPA_RS08835 or SESPA_RS20220 or (WP_001119761.1 or WP_000224870.1)

8. Guanine Deaminase (GUAD), EC 3.5.4.3
   Guanine + H2O + H+ → Ammonium + Xanthine  (cytosol)
   Genes: WP_000565569.1 or SESPA_RS15670

9. Xanthine phosphoribosyltransferase, reversible (XPPTr), EC 2.4.2.22, 2.4.2.8
   Diphosphate + Xanthosine 5-phosphate ⇌ 5-Phospho-alpha-D-ribose 1-diphosphate + Xanthine  (cytosol)
   Genes: SESPA_RS09785 or SESPA_RS10480 or WP_001292018.1

10. Purine-Nucleoside Phosphorylase (Guanosine) (PUNP3), EC 2.4.2.1, 2.4.2.15
   Guanosine + phosphate ⇌ Guanine + alpha-D-Ribose 1-phosphate  (cytosol)
   Genes: SESPA_RS08835 or SESPA_RS20220 or (WP_001119761.1 or WP_000224870.1)

11. Purine nucleoside:orthophosphate ribosyltransferase (PNSDOPRT)
   Nebularine + phosphate ⇌ Purine + alpha-D-Ribose 1-phosphate  (cytosol)
   Genes: WP_000224870.1 or WP_001119761.1

12. adenosine hydrolase (ADNUC), EC 3.2.2.8
   Adenosine + H2O → Adenine + D-ribose  (cytosol)
   Genes: SESPA_RS09210

13. allantoinase (ALLTN), EC 3.5.2.5
   Allantoin + H2O → allantoate + H+  (cytosol)
   Genes: SESPA_RS11435

14. Allantoate amidinohydrolase (ALLTAH), EC 3.5.3.4
   allantoate + H2O ⇌ (-)-Ureidoglycolate + Urea  (cytosol)
   Genes: WP_000195688.1

15. ureidoglycolate dehydrogenase (URDGLYCD), EC 1.1.1.154
   NAD+ + (-)-Ureidoglycolate → H+ + NADH + Oxalureate  (cytosol)
   Genes: (WP_000703945.1 or SESPA_RS11460 or WP_000104231.1) or (SESPA_RS11460 or WP_000104231.1 or WP_000703945.1)

16. (S)-urdglyc[c]:nad[c]P+ oxidoreductase (URDGLYCR), EC 1.1.1.154
   NADP+ + (-)-Ureidoglycolate ⇌ H+ + NADPH + Oxalureate  (cytosol)
   Genes: (WP_000104231.1 or SESPA_RS11460 or WP_000703945.1) or (WP_000104231.1 or SESPA_RS11460 or WP_000703945.1)

17. 5-Nucleotidase (IMP) (NTD11), EC 3.1.3.5, 3.1.3.99
   H2O + IMP → Inosine + phosphate  (cytosol)
   Genes: SESPA_RS27675 or SESPA_RS11295 or SESPA_RS09125

Genes: SESPA_RS11485, SESPA_RS11490, WP_000459929.1, SESPA_RS14065, WP_000126580.1, WP_000565569.1, SESPA_RS15670, SESPA_RS09210, WP_000195688.1, SESPA_RS11435, SESPA_RS27675, SESPA_RS11295, SESPA_RS09125, WP_000224870.1, WP_001119761.1, SESPA_RS08835, SESPA_RS20220, WP_000703945.1, SESPA_RS11460, WP_000104231.1, SESPA_RS09785, SESPA_RS10480, WP_001292018.1